One subsystem of Burkholderia cepacia R1808 (ModelSEED/ProjectNotebooks), a genome-scale metabolic model of Burkholderia cepacia: 4 reactions and 5 genes.
The model file names no subsystems; reactions are grouped by the subsystem or pathway that their identifiers have in BiGG, VMH, KEGG or MetaCyc, so a group may be only a fragment of its pathway.

1. (R)-Malate:NAD+ oxidoreductase (decarboxylating), EC 1.1.1.83
   D-Malate + NAD => NADH + Pyruvate + CO2  (cytosol)
   Genes: peg_3574

2. Butanoyl-CoA:orthophosphate butanoyltransferase, EC 2.3.1.19
   H+ + Phosphate + Butyryl-CoA <=> CoA + Butanoylphosphate  (cytosol)
   Genes: peg_5510 or peg_5297

3. (R)-3-((R)-3-Hydroxybutanoyloxy)-butanoate hydroxybutanoylhydrolase, EC 3.1.1.22
   H2O + (R)-3-((R)-3-Hydroxybutanoyloxy)butanoate <=> H+ + 2 (R)-3-Hydroxybutanoate  (cytosol)
   Genes: peg_5788

4. (R,R)-Butane-2,3-diol:NAD+ oxidoreductase, EC 1.1.1.4
   NAD + BDOH <=> H+ + NADH + ACTN  (cytosol)
   Genes: peg_3664

Subsystem: Butanoate metabolism